One subsystem of Model Exported from COBRA Toolbox (FioSysBio/findtargetsweb_old), a genome-scale metabolic model of Pseudomonas aeruginosa PAO1: 26 reactions and 21 genes.
The model file names no subsystems; reactions are grouped by the subsystem or pathway that their identifiers have in BiGG, VMH, KEGG or MetaCyc, so a group may be only a fragment of its pathway.

reaction | equation | compartment | EC | gene rule | PMID
Ethanolamine ammonia-lyase | Ethanolamine → Acetaldehyde + Ammonium | cytoplasm | 4.3.1.7 | eutB [PA4024] and PA4025 | -
Glucose 1 phosphate thymidylyltransferase | DTTP C10H13N2O14P3 + D-Glucose 1-phosphate + H+ → DTDPglucose + Diphosphate | cytoplasm | - | rmlA [PA5163] | -
DTDPglucose 4,6-dehydratase | DTDPglucose → dtdpddg + H2O | cytoplasm | 4.2.1.46 | rmlB [PA5161] | -
DTDP-4-dehydrorhamnose 3,5-epimerase | dtdpddg → dtdpddm | cytoplasm | 5.1.3.13 | rmlC [PA5164] | -
DTDP-4-dehydrorhamnose 3,5-epimerase | dtdpddm → dtdpddg | cytoplasm | 5.1.3.13 | rmlC [PA5164] | -
DTDP-4-dehydrorhamnose reductase | dtdpddm + H+ + NADPH → DTDP 6 deoxy L mannose + NADP+ | cytoplasm | 1.1.1.133 | rmlD [PA5162] | -
DTDP-4-dehydrorhamnose reductase | DTDP 6 deoxy L mannose + NADP+ → dtdpddm + H+ + NADPH | cytoplasm | 1.1.1.133 | rmlD [PA5162] | -
UTP-glucose-1-phosphate uridylyltransferase (irreversible) | D-Glucose 1-phosphate + H+ + UTP C9H11N2O15P3 → Diphosphate + UDPglucose | cytoplasm | 2.7.7.64, 2.7.7.9 | galU [PA2023] | -
Glutamine-fructose-6-phosphate transaminase | D-Fructose 6-phosphate + L-Glutamine → D-Glucosamine 6-phosphate + L-Glutamate | cytoplasm | 2.6.1.16 | glmS [PA5549] | -
Phosphoglucosamine mutase | D-Glucosamine 6-phosphate → D-Glucosamine 1-phosphate | cytoplasm | 5.4.2.10 | glmM [PA4749] | -
Glucosamine-1-phosphate N-acetyltransferase | Acetyl-CoA + D-Glucosamine 1-phosphate → N-Acetyl-D-glucosamine 1-phosphate + CoA + H+ | cytoplasm | 2.3.1.157, 2.3.1.4 | glmU [PA5552] | -
UDP-N-acetylglucosamine diphosphorylase | N-Acetyl-D-glucosamine 1-phosphate + H+ + UTP C9H11N2O15P3 → Diphosphate + UDP-N-acetyl-D-glucosamine | cytoplasm | 2.7.7.23 | glmU [PA5552] | -
UDP-N-acetylglucosamine 2-epimerase | UDP-N-acetyl-D-glucosamine → UDP-N-acetyl-D-mannosamine | cytoplasm | 5.1.3.14 | wbpI [PA3148] | -
UDP-N-acetylglucosamine 2-epimerase | UDP-N-acetyl-D-mannosamine → UDP-N-acetyl-D-glucosamine | cytoplasm | 5.1.3.14 | wbpI [PA3148] | -
UDP-N-acetylglucosamine 1-carboxyvinyltransferase | Phosphoenolpyruvate + UDP-N-acetyl-D-glucosamine → Phosphate + UDP-N-acetyl-3-O-(1-carboxyvinyl)-D-glucosamine | cytoplasm | 2.5.1.7 | murA [PA4450] | -
UDP-N-acetylenolpyruvoylglucosamine reductase | H+ + NADPH + UDP-N-acetyl-3-O-(1-carboxyvinyl)-D-glucosamine → NADP+ + UDP-N-acetylmuramate | cytoplasm | 1.3.1.98 | murB [PA2977] | -
UDP-N-acetylmuramoyl-L-alanine synthetase | L-Alanine + ATP C10H12N5O13P3 + UDP-N-acetylmuramate → ADP C10H12N5O10P2 + H+ + Phosphate + UDP-N-acetylmuramoyl-L-alanine | cytoplasm | 6.3.2.8 | murC [PA4411] | -
UDP-N-acetylmuramoyl-L-alanyl-D-glutamate synthetase | ATP C10H12N5O13P3 + D-Glutamate + UDP-N-acetylmuramoyl-L-alanine → ADP C10H12N5O10P2 + H+ + Phosphate + UDP-N-acetylmuramoyl-L-alanyl-D-glutamate | cytoplasm | 6.3.2.9 | murD [PA4414] | -
UDP-N-acetylmuramoyl-L-alanyl-D-glutamyl-meso-2,6-diaminopimelate synthetase | Meso-2,6-Diaminoheptanedioate + ATP C10H12N5O13P3 + UDP-N-acetylmuramoyl-L-alanyl-D-glutamate → ADP C10H12N5O10P2 + H+ + Phosphate + UDP-N-acetylmuramoyl-L-alanyl-D-gamma-glutamyl-meso-2,6-diaminopimelate | cytoplasm | 6.3.2.13 | murE [PA4417] | -
UDP-N-acetylmuramoyl-L-alanyl-D-glutamyl-meso-2,6-diaminopimeloyl-D-alanyl-D-alanine synthetase | D-Alanyl-D-alanine + ATP C10H12N5O13P3 + UDP-N-acetylmuramoyl-L-alanyl-D-gamma-glutamyl-meso-2,6-diaminopimelate → ADP C10H12N5O10P2 + H+ + Phosphate + UDP-N-acetylmuramoyl-L-alanyl-D-glutamyl-meso-2,6-diaminopimeloyl-D-alanyl-D-alanine | cytoplasm | 6.3.2.10 | murF [PA4416] | -
Phospho-N-acetylmuramoyl-pentapeptide-transferase (meso-2,6-diaminopimelate) | Undecaprenyl phosphate + UDP-N-acetylmuramoyl-L-alanyl-D-glutamyl-meso-2,6-diaminopimeloyl-D-alanyl-D-alanine → Undecaprenyl-diphospho-N-acetylmuramoyl-L-alanyl-D-glutamyl-meso-2,6-diaminopimeloyl-D-alanyl-D-alanine + UMP C9H11N2O9P | cytoplasm | 2.7.8.13 | mraY [PA4415] | -
UDP-N-acetylglucosamine-N-acetylmuramyl-(pentapeptide)pyrophosphoryl-undecaprenol N-acetylglucosamine transferase | UDP-N-acetyl-D-glucosamine + Undecaprenyl-diphospho-N-acetylmuramoyl-L-alanyl-D-glutamyl-meso-2,6-diaminopimeloyl-D-alanyl-D-alanine → H+ + Undecaprenyl-diphospho-N-acetylmuramoyl-(N-acetylglucosamine)-L-ala-D-glu-meso-2,6-diaminopimeloyl-D-ala-D-ala + UDP C9H11N2O12P2 | cytoplasm | 2.4.1.227 | murG [PA4412] | -
Phosphoglucosamine mutase | D-Glucosamine 1-phosphate → D-Glucosamine 6-phosphate | cytoplasm | 5.4.2.10 | glmM [PA4749] | -
Glutamate racemase | L-Glutamate → D-Glutamate | cytoplasm | 5.1.1.3 | murI [PA4662] | -
Glutamate racemase | D-Glutamate → L-Glutamate | cytoplasm | 5.1.1.3 | murI [PA4662] | -
Undecaprenyl-diphosphatase | H2O + Undecaprenyl diphosphate → H+ + Phosphate + Undecaprenyl phosphate | cytoplasm | - | bacA [PA1959] | -

Genes: eutB, PA4025, glmU, rmlA, galU, glmS, murI, mraY, glmM, rmlC, rmlD, rmlB, murE, wbpI, murA, murG, murD, murC, murB, bacA, murF

Subsystem: Cell Envelope Biosynthesis